A KEGG organism pathway
Organism: Pseudomonas putida KT2440 (Prokaryotes > Bacteria > other Gammaproteobacteria > Pseudomonas)
The steps and any description are KEGG's general ones. This genome's genes are matched to them by orthology.

## Interactions and regulation (reference wiring, genes placed by orthology)
- Key: -> activation, -| inhibition, => induced expression, =| repressed expression, --- binding, -+- dissociation, ..> indirect effect, -/- lost interaction, ... state change.
- PP_2714 [qseC]/PP_4224 [qseC] -> qseB/PP_2713 [qseB]; kdpE (phosphorylation)
- crp => PP_0119 [zur]

## Genes
- hfq (PP_4894): RNA-binding protein Hfq [K03666]
- trpE (PP_0417): Anthranilate synthase component 1 [K01657; EC 4.1.3.27]
- pabA (PP_0420): aminodeoxychorismate synthase / para-aminobenzoate synthase multi-enzyme complex [K01658; EC 4.1.3.27]
- aroH (PP_1866): Phospho-2-dehydro-3-deoxyheptonate aldolase [K01626; EC 2.5.1.54]
- aroF-I (PP_2324): tyr-sensitive phospho-2-dehydro-3-deoxyheptonate aldolase [K01626; EC 2.5.1.54]
- aroF-II (PP_3080): tyr-sensitive phospho-2-dehydro-3-deoxyheptonate aldolase [K01626; EC 2.5.1.54]
- PP_2714: Sensor histidine kinase [K07645; EC 2.7.13.3]
- PP_4224: Sensor histidine kinase [K07645; EC 2.7.13.3]
- PP_2713: DNA-binding response regulator [K07666]
- qseB (PP_4225): two component system DNA-binding transcriptional activator QseB [K07666]
- kdpE (PP_4157): two-component system DNA-binding response activator KdpE [K07667]
- PP_0412: Polyamine ABC transporter, periplasmic polyamine-binding protein [K02055]
- ydcS (PP_1486): polyamine ABC transporter, periplasmic polyamine-binding protein [K02055]
- PP_1726: ABC transporter, periplasmic binding protein [K02055]
- PP_2870: putative spermidine/putrescine-binding periplasmic protein [K02055]
- PP_3814: Polyamine ABC transporter, periplasmic polyamine-binding protein [K02055]
- PP_0414: Polyamine ABC transporter, permease protein [K02053]
- ydcV (PP_1482): polyamine ABC transporter, permease protein [K02053]
- PP_1723: putative 2-aminoethylphosphonate transport system permease [K02053]
- PP_3816: Polyamine ABC transporter, permease protein [K02053]
- PP_0413: Polyamine ABC transporter, permease protein [K02054]
- ydcU (PP_1483): polyamine ABC transporter, permease protein [K02054]
- PP_1724: putative ABC-type 2-aminoethylphosphonate transporter permease [K02054]
- PP_3815: Polyamine ABC transporter, permease protein [K02054]
- PP_0411: Polyamine ABC transporter, ATP-binding protein [K02052]
- ydcT (PP_1484): predicted polyamine ABC transporter, ATP-binding protein [K02052]
- PP_1722: ABC transporter, ATP-binding protein [K02052]
- PP_3817: Polyamine ABC transporter, ATP-binding protein [K02052]
- PP_0619: Branched-chain amino acid ABC transporter, periplasmic amino acid-binding protein [K01999]
- livK (PP_1141): branched-chain amino acids ABC transporter - periplasmic leucine binding subunit [K01999]
- PP_2751: conserved exported protein of unknown function [K01999]
- PP_2752: conserved exported protein of unknown function [K01999]
- PP_2770: conserved exported protein of unknown function [K01999]
- PP_4867: branched-chain amino acid ABC transporter, periplasmic amino acid-binding protein (braC-like) [K01999]
- PP_0618: Branched-chain amino acid ABC transporter, permease protein [K01997]
- livH (PP_1140): branched chain amino acid transporter - permease subunit [K01997]
- PP_2749: putative Branched-chain amino acid ABC transporter, permease protein [K01997]
- PP_2768: putative Branched-chain amino acid ABC transporter, permease protein [K01997]
- braD (PP_4866): High-affinity branched-chain amino acid transport system permease protein BraD [K01997]
- PP_0617: Branched-chain amino acid ABC transporter, permease protein [K01998]
- livM (PP_1139): branched chain amino acid transporter - permease subunit [K01998]
- PP_2750: putative Branched-chain amino acid ABC transporter, permease protein [K01998]
- PP_2769: putative Branched-chain amino acid ABC transporter, permease protein [K01998]
- braE (PP_4865): High-affinity branched-chain amino acid transport system permease protein BraE [K01998]
- PP_0616: Branched-chain amino acid ABC transporter, ATP binding protein [K01995]
- livG (PP_1138): branched chain amino acid transporter - ATP binding subunit [K01995]
- PP_2748: putative Branched-chain amino acid ABC transporter, ATP-binding protein [K01995]
- PP_2767: putative Branched-chain amino acid ABC transporter, ATP-binding protein [K01995]
- braF (PP_4864): High-affinity branched-chain amino acid transport ATP-binding protein BraF [K01995]
- PP_0615: Branched-chain amino acid ABC transporter, ATP-binding protein [K01996]
- livF-I (PP_1137): high-affinity branched-chain amino acid transporter, ATP binding [K01996]
- PP_2753: putative Branched-chain amino acid ABC transporter, ATP-binding protein [K01996]
- livF-II (PP_4863): high-affinity branched-chain amino acid transporter, ATP-binding [K01996]
- PP_0806: putative Surface adhesion protein [K20276]
- fadD-I (PP_4549): long-chain-fatty-acid/CoA ligase [K01897; EC 6.2.1.3]
- fadD-II (PP_4550): long-chain-fatty-acid/CoA ligase [K01897; EC 6.2.1.3]
- crp (PP_0424): DNA-binding transcriptional dual regulator [K10914]
- PP_0119: putative zinc uptake regulation protein ZUR [K09823]
- ribA (PP_0522): GTP cyclohydrolase-2 [K01497; EC 3.5.4.25]
- ribD (PP_0514): bifunctional diaminohydroxyphosphoribosylaminopyrimidine deaminase/5-amino-6-(5-phosphoribosylamino)uracil reductase [K11752; EC 3.5.4.26, 1.1.1.193]
- PP_3609: conserved membrane protein of unknown function [K09936]
- PP_2064: Multidrug efflux RND membrane fusion protein [K18306]
- PP_2065: Multidrug efflux RND transporter [K18307]
- PP_1263: putative Fusaric acid resistance protein [K18139]
- ttgC (PP_1384): Probable efflux pump outer membrane protein TtgC [K18139]
- PP_3582: RND efflux transporter, outer membrane protein [K18139]
- ompQ (PP_4211): outer membrane pyoverdine efflux protein [K18139]
- PP_3223: ABC transporter, periplasmic binding protein [K02035]
- PP_4458: putative Opine ABC transporter, periplasmic binding protein [K02035]
- PP_3222: ABC transporter, permease protein [K02033]
- gsiC (PP_4455): glutathione ABC transporter permease subunit [K02033]
- PP_3221: ABC transporter, permease protein [K02034]
- PP_4454: putative Opine ABC transporter, permease protein [K02034]
- PP_3220: ABC transporter, ATP-binding protein [K02031, K02032]
- gsiA (PP_4453): glutathione ABC transporter ATP-binding subunit [K02031, K02032]
- oxaA (PP_0006): probable membrane protein insertase [K03217]
- secE (PP_0441): Sec translocation complex - SecE subunit [K03073]
- secG (PP_5706): Sec translocation complex - SecG subunit [K03075]
- secY (PP_0474): Sec Translocation Complex - SecY subunit [K03076]
- yajC (PP_0834): Sec translocation complex subunit YajC [K03210]
- secA (PP_1345): protein translocation complex, ATPase subunit SecA [K03070; EC 7.4.2.8]
- ftsY (PP_5111): Signal Recognition Particle protein translocation receptor GTPase [K03110]
- secB (PP_5053): Protein-export protein SecB [K03071]
- ffh (PP_1461): GTPase component of the signal recognition particle (SRP) [K03106; EC 3.6.5.4]

## Compounds on the reference map, across all species
Oxygen; Orthophosphate; Sulfate; Succinate semialdehyde; 4-Aminobutanoate; L-Noradrenaline; L-Adrenaline; L-Fucose; N-Butyryl-L-homoserine lactone; N-(3-Oxooctanoyl)homoserine lactone; N-Heptanoylhomoserine lactone; N-(3-Hydroxy-7-cis-tetradecenoyl)homoserine lactone; 2-Heptyl-3-hydroxy-quinolone; AI-2; 3',5'-Cyclic diGMP; CAI-1; N-Acyl-L-homoserine lactone; cis-11-Methyl-2-dodecenoic acid; 2-Heptyl-4(1H)-quinolone; N-(4-Coumaroyl)-L-homoserine lactone; (4S)-4-Hydroxy-5-phosphooxypentane-2,3-dione; N-(3-Hydroxybutanoyl)-L-homoserine lactone; N-Hexanoyl-L-homoserine lactone; N-(3-Oxohexanoyl)-L-homoserine lactone; N-Octanoyl-L-homoserine lactone; N-3-Hydroxyoctanoyl-L-homoserine lactone; N-3-Oxo-dodecanoyl-L-homoserine lactone; cis-2-Dodecenoic acid; AIP-1; CSP; CSP; Blp; SHP2; SHP3; cCF10; iCF10; cAD1; iAD1; ComX pheromone; PhrA pentapeptide; PhrC pentapeptide; PhrE pentapeptide; PhrF pentapeptide; PhrG pentapeptide; PhrH pentapeptide; PhrK pentapeptide; NprX peptide; PapR peptide; AIP-2; AIP-3; AIP-4; AgrD peptide; AgrD1 peptide; GBAP; R-THMF

The pathway described above: Quorum sensing - Pseudomonas putida KT2440
KEGG pathway ppu02024
Class: Cellular Processes > Cellular community - prokaryotes

Quorum sensing (QS) is a regulatory system that allows bacteria to share information about cell density and adjust gene expression accordingly. All QS bacteria produce and release chemical signal molecules called autoinducers (AIs) that increase in concentration as a function of cell density. The most commonly studied AIs belong to one of the following three categories: acylated homoserine lactones, also referred to as AI-1, used by Gram-negative bacteria; peptide signals, used by Gram-positive bacteria; and AI-2, used by both Gram-negative and Gram-positive bacteria. QS can be divided into at least 4 steps: production of AIs by the bacterial cell; release of AIs, either actively or passively, into the surrounding environment; recognition of AIs by specific receptors; and leading to changes in gene regulation once they exceed a threshold concentration. The processes controlled by QS include virulence, competence, conjugation, antibiotic production, motility, sporulation, and biofilm formation.

## Related pathways
- Flagellar assembly
